One subsystem of AGORA2 Fusobacterium necrophorum subsp funduliforme 1 1 36S, a genome-scale metabolic model of Fusobacterium necrophorum subsp funduliforme 1 1 36S, version 2.01: 9 reactions and 8 genes.

1. 3-deoxy-D-arabino-heptulosonate 7-phosphate synthetase, EC 4.1.2.15
   D-Erythrose 4-phosphate + H2O + Phosphoenolpyruvate => 2-Dehydro-3-deoxy-D-arabino-heptonate 7-phosphate + phosphate  (cytosol)
   Genes: unknown genes and Fusobacterium_necrophorum_subsp_funduliforme_1_1_36S__.RAST.CDS.334

2. 3-dehydroquinate synthase, EC 4.2.3.4
   2-Dehydro-3-deoxy-D-arabino-heptonate 7-phosphate => 3-Dehydroquinate + phosphate  (cytosol)
   Genes: Fusobacterium_necrophorum_subsp_funduliforme_1_1_36S__.RAST.CDS.1945

3. 3-dehydroquinate dehydratase, irreversible, EC 4.2.1.10
   3-Dehydroquinate => 3-Dehydroshikimate + H2O  (cytosol)
   Genes: Fusobacterium_necrophorum_subsp_funduliforme_1_1_36S__.RAST.CDS.1179

4. shikimate dehydrogenase, EC 1.1.1.25
   3-Dehydroshikimate + H+ + NADPH <=> NADP+ + Shikimate  (cytosol)
   Genes: Fusobacterium_necrophorum_subsp_funduliforme_1_1_36S__.RAST.CDS.1180

5. shikimate kinase, EC 2.7.1.71
   ATP + Shikimate => ADP + H+ + Shikimate 5-phosphate  (cytosol)
   Genes: Fusobacterium_necrophorum_subsp_funduliforme_1_1_36S__.RAST.CDS.1304

6. 3-phosphoshikimate 1-carboxyvinyltransferase, EC 2.5.1.19
   Phosphoenolpyruvate + Shikimate 5-phosphate <=> 5-O-(1-Carboxyvinyl)-3-phosphoshikimate + phosphate  (cytosol)
   Genes: Fusobacterium_necrophorum_subsp_funduliforme_1_1_36S__.RAST.CDS.1183

7. chorismate synthase, EC 4.2.3.5
   5-O-(1-Carboxyvinyl)-3-phosphoshikimate => chorismate + phosphate  (cytosol)
   Genes: Fusobacterium_necrophorum_subsp_funduliforme_1_1_36S__.RAST.CDS.1182

8. L-arogenate:2-oxoglutarate aminotransferase, EC 2.6.1.57
   L-Arogenate + Oxaloacetate <=> L-aspartate + Prephenate  (cytosol)
   Genes: Fusobacterium_necrophorum_subsp_funduliforme_1_1_36S__.RAST.CDS.1117

9. Phenylalanine Transaminase, EC 2.6.1.1, 2.6.1.42, 2.6.1.5, 2.6.1.57, 2.6.1.58, 2.6.1.9
   2-Oxoglutarate + L-phenylalanine <=> L-glutamate + keto-phenylpyruvate  (cytosol)
   Genes: Fusobacterium_necrophorum_subsp_funduliforme_1_1_36S__.RAST.CDS.1117

Genes: Fusobacterium_necrophorum_subsp_funduliforme_1_1_36S__.RAST.CDS.1182, Fusobacterium_necrophorum_subsp_funduliforme_1_1_36S__.RAST.CDS.334, Fusobacterium_necrophorum_subsp_funduliforme_1_1_36S__.RAST.CDS.1945, Fusobacterium_necrophorum_subsp_funduliforme_1_1_36S__.RAST.CDS.1179, Fusobacterium_necrophorum_subsp_funduliforme_1_1_36S__.RAST.CDS.1117, Fusobacterium_necrophorum_subsp_funduliforme_1_1_36S__.RAST.CDS.1183, Fusobacterium_necrophorum_subsp_funduliforme_1_1_36S__.RAST.CDS.1180, Fusobacterium_necrophorum_subsp_funduliforme_1_1_36S__.RAST.CDS.1304

Subsystem: Phenylalanine metabolism